lane122s000519_bin.2.s (franciscozorrilla/soil_auxo): Transport, Inner Membrane (part 2 of 2)
Organism: an organism or community that the file does not name
153 reactions and 72 genes.
The model file names no subsystems; reactions are grouped by the subsystem or pathway that their identifiers have in BiGG, VMH, KEGG or MetaCyc, so a group may be only a fragment of its pathway.

84. L-leucine transport via ABC system (periplasm)
   ATP [cytosol] + H2O [cytosol] + L-Leucine [periplasm] → ADP [cytosol] + H+ [cytosol] + L-Leucine [cytosol] + Phosphate [cytosol]
   Genes: NODE_1_length_853921_cov_84_003566_391

85. Maltose transport via PEP:Pyr PTS (periplasm)
   Maltose [periplasm] + Phosphoenolpyruvate [cytosol] → Maltose 6'-phosphate [cytosol] + Pyruvate [cytosol]
   Genes: NODE_3_length_725751_cov_64_567532_639

86. 2-O-alpha-mannosyl-D-glycerate transport via PEP:Pyr PTS (periplasm)
   2(alpha-D-Mannosyl)-D-glycerate [periplasm] + Phosphoenolpyruvate [cytosol] → 2(alpha-D-Mannosyl-6-phosphate)-D-glycerate [cytosol] + Pyruvate [cytosol]
   Genes: NODE_5_length_205896_cov_86_053100_111

87. Cytosine transport in via proton symport  periplasm
   5-Methylcytosine [periplasm] + H+ [periplasm] → 5-Methylcytosine [cytosol] + H+ [cytosol]

88. L-methionine transport via ABC system (periplasm)
   ATP [cytosol] + H2O [cytosol] + L-Methionine [periplasm] → ADP [cytosol] + H+ [cytosol] + L-Methionine [cytosol] + Phosphate [cytosol]
   Genes: NODE_1_length_853921_cov_84_003566_410

89. Methanesulfonate transport via ABC system (periplasm)
   ATP [cytosol] + H2O [cytosol] + Methanesulfonate [periplasm] → ADP [cytosol] + H+ [cytosol] + Methanesulfonate [cytosol] + Phosphate [cytosol]
   Genes: NODE_4_length_238119_cov_77_412310_219 or NODE_6_length_203114_cov_75_862872_80

90. Nickel transport out via antiport (periplasm)
   H+ [periplasm] + Potassium [periplasm] + Nickel [cytosol] → H+ [cytosol] + Potassium [cytosol] + Nickel [periplasm]
   Genes: NODE_13_length_45564_cov_67_506628_20 or NODE_7_length_117578_cov_88_367835_32 or (NODE_13_length_45564_cov_67_506628_20 and NODE_7_length_117578_cov_88_367835_32)

91. Oxalate:Formate antiporter (periplasm)
   Formate [cytosol] + Oxalate [periplasm] ⇌ Formate [periplasm] + Oxalate [cytosol]
   Genes: NODE_1_length_853921_cov_84_003566_546

92. Phosphatidate transport via ABC system (n-C12:0, periplasm)
   ATP [cytosol] + H2O [cytosol] + 1,2-didodecanoyl-sn-glycerol 3-phosphate [cytosol] → ADP [cytosol] + H+ [cytosol] + 1,2-didodecanoyl-sn-glycerol 3-phosphate [periplasm] + Phosphate [cytosol]
   Genes: NODE_1_length_853921_cov_84_003566_606 or NODE_6_length_203114_cov_75_862872_207

93. Phosphatidate transport via ABC system (n-C14:0, periplasm)
   ATP [cytosol] + H2O [cytosol] + 1,2-ditetradecanoyl-sn-glycerol 3-phosphate [cytosol] → ADP [cytosol] + H+ [cytosol] + 1,2-ditetradecanoyl-sn-glycerol 3-phosphate [periplasm] + Phosphate [cytosol]
   Genes: NODE_1_length_853921_cov_84_003566_606 or NODE_6_length_203114_cov_75_862872_207

94. Phosphatidate transport via ABC system (n-C14:1, periplasm)
   ATP [cytosol] + H2O [cytosol] + 1,2-ditetradec-7-enoyl-sn-glycerol 3-phosphate [cytosol] → ADP [cytosol] + H+ [cytosol] + 1,2-ditetradec-7-enoyl-sn-glycerol 3-phosphate [periplasm] + Phosphate [cytosol]
   Genes: NODE_1_length_853921_cov_84_003566_606 or NODE_6_length_203114_cov_75_862872_207

95. Phosphatidate transport via ABC system (n-C16:0, periplasm)
   ATP [cytosol] + H2O [cytosol] + 1,2-dihexadecanoyl-sn-glycerol 3-phosphate [cytosol] → ADP [cytosol] + H+ [cytosol] + 1,2-dihexadecanoyl-sn-glycerol 3-phosphate [periplasm] + Phosphate [cytosol]
   Genes: NODE_1_length_853921_cov_84_003566_606 or NODE_6_length_203114_cov_75_862872_207

96. Phosphatidate transport via ABC system (n-C16:1, periplasm)
   ATP [cytosol] + H2O [cytosol] + 1,2-dihexadec-9-enoyl-sn-glycerol 3-phosphate [cytosol] → ADP [cytosol] + H+ [cytosol] + 1,2-dihexadec-9-enoyl-sn-glycerol 3-phosphate [periplasm] + Phosphate [cytosol]
   Genes: NODE_1_length_853921_cov_84_003566_606 or NODE_6_length_203114_cov_75_862872_207

97. Phosphatidate transport via ABC system (n-C18:0, periplasm)
   ATP [cytosol] + H2O [cytosol] + 1,2-dioctadecanoyl-sn-glycerol 3-phosphate [cytosol] → ADP [cytosol] + H+ [cytosol] + 1,2-dioctadecanoyl-sn-glycerol 3-phosphate [periplasm] + Phosphate [cytosol]
   Genes: NODE_1_length_853921_cov_84_003566_606 or NODE_6_length_203114_cov_75_862872_207

98. Phosphatidate transport via ABC system (n-C18:1, periplasm)
   ATP [cytosol] + H2O [cytosol] + 1,2-dioctadec-11-enoyl-sn-glycerol 3-phosphate [cytosol] → ADP [cytosol] + H+ [cytosol] + 1,2-dioctadec-11-enoyl-sn-glycerol 3-phosphate [periplasm] + Phosphate [cytosol]
   Genes: NODE_1_length_853921_cov_84_003566_606 or NODE_6_length_203114_cov_75_862872_207

99. Phosphatidylethanolamine transport via ABC system (n-C12:0, periplasm)
   ATP [cytosol] + H2O [cytosol] + Phosphatidylethanolamine (didodecanoyl, n-C12:0) [cytosol] → ADP [cytosol] + H+ [cytosol] + Phosphatidylethanolamine (didodecanoyl, n-C12:0) [periplasm] + Phosphate [cytosol]
   Genes: NODE_1_length_853921_cov_84_003566_606 or NODE_6_length_203114_cov_75_862872_207

100. Phosphatidylethanolamine transport via ABC system (n-C14:1, periplasm)
   ATP [cytosol] + H2O [cytosol] + Phosphatidylethanolamine (ditetradec-7-enoyl, n-C14:1) [cytosol] → ADP [cytosol] + H+ [cytosol] + Phosphatidylethanolamine (ditetradec-7-enoyl, n-C14:1) [periplasm] + Phosphate [cytosol]
   Genes: NODE_1_length_853921_cov_84_003566_606 or NODE_6_length_203114_cov_75_862872_207

101. Phosphatidylethanolamine transport via ABC system (n-C16:1, periplasm)
   ATP [cytosol] + H2O [cytosol] + Phosphatidylethanolamine (dihexadec-9enoyl, n-C16:1) [cytosol] → ADP [cytosol] + H+ [cytosol] + Phosphatidylethanolamine (dihexadec-9enoyl, n-C16:1) [periplasm] + Phosphate [cytosol]
   Genes: NODE_1_length_853921_cov_84_003566_606 or NODE_6_length_203114_cov_75_862872_207

102. Phosphatidylglycerol transport via ABC system (n-C12:0, periplasm)
   ATP [cytosol] + H2O [cytosol] + Phosphatidylglycerol (didodecanoyl, n-C12:0) [cytosol] → ADP [cytosol] + H+ [cytosol] + Phosphatidylglycerol (didodecanoyl, n-C12:0) [periplasm] + Phosphate [cytosol]
   Genes: NODE_1_length_853921_cov_84_003566_606 or NODE_6_length_203114_cov_75_862872_207

103. Phosphatidylglycerol transport via ABC system (n-C14:0, periplasm)
   ATP [cytosol] + H2O [cytosol] + Phosphatidylglycerol (ditetradecanoyl, n-C14:0) [cytosol] → ADP [cytosol] + H+ [cytosol] + Phosphatidylglycerol (ditetradecanoyl, n-C14:0) [periplasm] + Phosphate [cytosol]
   Genes: NODE_1_length_853921_cov_84_003566_606 or NODE_6_length_203114_cov_75_862872_207

104. Phosphatidylglycerol transport via ABC system (n-C14:1, periplasm)
   ATP [cytosol] + H2O [cytosol] + Phosphatidylglycerol (ditetradec-7-enoyl, n-C14:1) [cytosol] → ADP [cytosol] + H+ [cytosol] + Phosphatidylglycerol (ditetradec-7-enoyl, n-C14:1) [periplasm] + Phosphate [cytosol]
   Genes: NODE_1_length_853921_cov_84_003566_606 or NODE_6_length_203114_cov_75_862872_207

105. Phosphatidylglycerol transport via ABC system (n-C16:0, periplasm)
   ATP [cytosol] + H2O [cytosol] + Phosphatidylglycerol (dihexadecanoyl, n-C16:0) [cytosol] → ADP [cytosol] + H+ [cytosol] + Phosphatidylglycerol (dihexadecanoyl, n-C16:0) [periplasm] + Phosphate [cytosol]
   Genes: NODE_1_length_853921_cov_84_003566_606 or NODE_6_length_203114_cov_75_862872_207

106. Phosphatidylglycerol transport via ABC system (n-C16:1, periplasm)
   ATP [cytosol] + H2O [cytosol] + Phosphatidylglycerol (dihexadec-9-enoyl, n-C16:1) [cytosol] → ADP [cytosol] + H+ [cytosol] + Phosphatidylglycerol (dihexadec-9-enoyl, n-C16:1) [periplasm] + Phosphate [cytosol]
   Genes: NODE_1_length_853921_cov_84_003566_606 or NODE_6_length_203114_cov_75_862872_207

107. Phosphatidylglycerol transport via ABC system (n-C18:0, periplasm)
   ATP [cytosol] + H2O [cytosol] + Phosphatidylglycerol (dioctadecanoyl, n-C18:0) [cytosol] → ADP [cytosol] + H+ [cytosol] + Phosphatidylglycerol (dioctadecanoyl, n-C18:0) [periplasm] + Phosphate [cytosol]
   Genes: NODE_1_length_853921_cov_84_003566_606 or NODE_6_length_203114_cov_75_862872_207

108. Phosphatidylglycerol transport via ABC system (n-C18:1, periplasm)
   ATP [cytosol] + H2O [cytosol] + Phosphatidylglycerol (dioctadec-11-enoyl, n-C18:1) [cytosol] → ADP [cytosol] + H+ [cytosol] + Phosphatidylglycerol (dioctadec-11-enoyl, n-C18:1) [periplasm] + Phosphate [cytosol]
   Genes: NODE_1_length_853921_cov_84_003566_606 or NODE_6_length_203114_cov_75_862872_207

109. Phosphatidylglycerophosphate transport via ABC system (n-C12:0, periplasm)
   ATP [cytosol] + H2O [cytosol] + Phosphatidylglycerophosphate (didodecanoyl, n-C12:0) [cytosol] → ADP [cytosol] + H+ [cytosol] + Phosphatidylglycerophosphate (didodecanoyl, n-C12:0) [periplasm] + Phosphate [cytosol]
   Genes: NODE_1_length_853921_cov_84_003566_606 or NODE_6_length_203114_cov_75_862872_207

110. Phosphatidylglycerophosphate transport via ABC system (n-C14:0, periplasm)
   ATP [cytosol] + H2O [cytosol] + Phosphatidylglycerophosphate (ditetradecanoyl, n-C14:0) [cytosol] → ADP [cytosol] + H+ [cytosol] + Phosphatidylglycerophosphate (ditetradecanoyl, n-C14:0) [periplasm] + Phosphate [cytosol]
   Genes: NODE_1_length_853921_cov_84_003566_606 or NODE_6_length_203114_cov_75_862872_207

111. Phosphatidylglycerophosphate transport via ABC system (n-C14:1, periplasm)
   ATP [cytosol] + H2O [cytosol] + Phosphatidylglycerophosphate (ditetradec-7-enoyl, n-C14:1) [cytosol] → ADP [cytosol] + H+ [cytosol] + Phosphatidylglycerophosphate (ditetradec-7-enoyl, n-C14:1) [periplasm] + Phosphate [cytosol]
   Genes: NODE_1_length_853921_cov_84_003566_606 or NODE_6_length_203114_cov_75_862872_207

112. Phosphatidylglycerophosphate transport via ABC system (n-C16:0, periplasm)
   ATP [cytosol] + H2O [cytosol] + Phosphatidylglycerophosphate (dihexadecanoyl, n-C16:0) [cytosol] → ADP [cytosol] + H+ [cytosol] + Phosphatidylglycerophosphate (dihexadecanoyl, n-C16:0) [periplasm] + Phosphate [cytosol]
   Genes: NODE_1_length_853921_cov_84_003566_606 or NODE_6_length_203114_cov_75_862872_207

113. Phosphatidylglycerophosphate transport via ABC system (n-C16:1, periplasm)
   ATP [cytosol] + H2O [cytosol] + Phosphatidylglycerophosphate (dihexadec-9-enoyl, n-C16:1) [cytosol] → ADP [cytosol] + H+ [cytosol] + Phosphatidylglycerophosphate (dihexadec-9-enoyl, n-C16:1) [periplasm] + Phosphate [cytosol]
   Genes: NODE_1_length_853921_cov_84_003566_606 or NODE_6_length_203114_cov_75_862872_207

114. Phosphatidylglycerophosphate transport via ABC system (n-C18:0, periplasm)
   ATP [cytosol] + H2O [cytosol] + Phosphatidylglycerophosphate (dioctadecanoyl, n-C18:0) [cytosol] → ADP [cytosol] + H+ [cytosol] + Phosphatidylglycerophosphate (dioctadecanoyl, n-C18:0) [periplasm] + Phosphate [cytosol]
   Genes: NODE_1_length_853921_cov_84_003566_606 or NODE_6_length_203114_cov_75_862872_207

115. Phosphatidylglycerophosphate transport via ABC system (n-C18:1, periplasm)
   ATP [cytosol] + H2O [cytosol] + Phosphatidylglycerophosphate (dioctadec-11-enoyl, n-C18:1) [cytosol] → ADP [cytosol] + H+ [cytosol] + Phosphatidylglycerophosphate (dioctadec-11-enoyl, n-C18:1) [periplasm] + Phosphate [cytosol]
   Genes: NODE_1_length_853921_cov_84_003566_606 or NODE_6_length_203114_cov_75_862872_207

116. L-phenylalanine reversible transport via proton symport (periplasm)
   H+ [periplasm] + L-Phenylalanine [periplasm] → H+ [cytosol] + L-Phenylalanine [cytosol]
   Genes: NODE_1_length_853921_cov_84_003566_829 or NODE_5_length_205896_cov_86_053100_42

117. H+/Propionate symporter (periplasm)
   H+ [periplasm] + Propionate (n-C3:0) [periplasm] → H+ [cytosol] + Propionate (n-C3:0) [cytosol]

118. Propanol transport in via proton symport (periplasm)
   H+ [periplasm] + 1-Propanol [periplasm] → H+ [cytosol] + 1-Propanol [cytosol]

119. L-Prolinylglycine (Pro-Gly) transport via ABC system (periplasm)
   ATP [cytosol] + H2O [cytosol] + L-Prolinylglycine [periplasm] → ADP [cytosol] + H+ [cytosol] + Phosphate [cytosol] + L-Prolinylglycine [cytosol]
   Genes: (NODE_2_length_783444_cov_68_266427_570 and NODE_6_length_203114_cov_75_862872_208 and NODE_6_length_203114_cov_75_862872_210 and NODE_6_length_203114_cov_75_862872_211) or (NODE_6_length_203114_cov_75_862872_208 and NODE_6_length_203114_cov_75_862872_209 and NODE_6_length_203114_cov_75_862872_210 and NODE_6_length_203114_cov_75_862872_211) or (NODE_2_length_783444_cov_68_266427_567 and NODE_6_length_203114_cov_75_862872_208 and NODE_6_length_203114_cov_75_862872_209 and NODE_6_length_203114_cov_75_862872_210 and NODE_6_length_203114_cov_75_862872_211)

120. L-proline transport via ABC system (periplasm)
   ATP [cytosol] + H2O [cytosol] + L-Proline [periplasm] → ADP [cytosol] + H+ [cytosol] + Phosphate [cytosol] + L-Proline [cytosol]
   Genes: NODE_2_length_783444_cov_68_266427_207

121. Putrescine transport via ABC system (periplasm), EC 3.6.3.31
   ATP [cytosol] + H2O [cytosol] + Putrescine [periplasm] → ADP [cytosol] + H+ [cytosol] + Phosphate [cytosol] + Putrescine [cytosol]
   Genes: (NODE_5_length_205896_cov_86_053100_3 and NODE_5_length_205896_cov_86_053100_4) or (NODE_5_length_205896_cov_86_053100_3 and NODE_5_length_205896_cov_86_053100_4 and NODE_5_length_205896_cov_86_053100_5)

122. Putrescine transport in via proton symport
   H+ [periplasm] + Putrescine [periplasm] → H+ [cytosol] + Putrescine [cytosol]
   Genes: NODE_3_length_725751_cov_64_567532_760

123. Pyruvate reversible transport via proton symport (periplasm)
   H+ [periplasm] + Pyruvate [periplasm] → H+ [cytosol] + Pyruvate [cytosol]

124. D-ribose transport via ABC system (periplasm), EC 3.6.3.17
   ATP [cytosol] + H2O [cytosol] + D-Ribose [periplasm] → ADP [cytosol] + H+ [cytosol] + Phosphate [cytosol] + D-Ribose [cytosol]
   Genes: NODE_1_length_853921_cov_84_003566_732 or NODE_1_length_853921_cov_84_003566_99 or (NODE_1_length_853921_cov_84_003566_245 and NODE_1_length_853921_cov_84_003566_732) or (NODE_1_length_853921_cov_84_003566_731 and NODE_1_length_853921_cov_84_003566_732 and NODE_3_length_725751_cov_64_567532_199)

125. Salmochelin S4 transport via ABC system periplasm
   ATP [cytosol] + H2O [cytosol] + Salmochelin-S4 [cytosol] → ADP [cytosol] + H+ [cytosol] + Phosphate [cytosol] + Salmochelin-S4 [periplasm]

126. Sulfite transport via ABC system (periplasm)
   ATP [cytosol] + H2O [cytosol] + Sulfite [periplasm] → ADP [cytosol] + H+ [cytosol] + Phosphate [cytosol] + Sulfite [cytosol]
   Genes: NODE_1_length_853921_cov_84_003566_858

127. Sulfoacetate transport via ABC system (periplasm)
   ATP [cytosol] + H2O [cytosol] + Sulfoacetate [periplasm] → ADP [cytosol] + H+ [cytosol] + Phosphate [cytosol] + Sulfoacetate [cytosol]
   Genes: NODE_4_length_238119_cov_77_412310_219 or NODE_6_length_203114_cov_75_862872_80

128. Taurine transport via ABC system (periplasm), EC 3.6.3.36
   ATP [cytosol] + H2O [cytosol] + Taurine [periplasm] → ADP [cytosol] + H+ [cytosol] + Phosphate [cytosol] + Taurine [cytosol]
   Genes: NODE_4_length_238119_cov_77_412310_219

129. Thiocyanate transport via diffusion  periplasm to periplasm
   Thiocyanate [periplasm] ⇌ Thiocyanate [cytosol]
   Genes: none (spontaneous)

130. L-threonine transport via ABC system (periplasm)
   ATP [cytosol] + H2O [cytosol] + L-Threonine [periplasm] → ADP [cytosol] + H+ [cytosol] + Phosphate [cytosol] + L-Threonine [cytosol]
   Genes: NODE_1_length_853921_cov_84_003566_391

131. Trehalose transport via PEP:Pyr PTS (periplasm), EC 2.7.1.69
   Phosphoenolpyruvate [cytosol] + Trehalose [periplasm] → Pyruvate [cytosol] + Alpha,alpha'-Trehalose 6-phosphate [cytosol]
   Genes: NODE_3_length_725751_cov_64_567532_639

132. L-tryptophan reversible transport via proton symport (periplasm)
   H+ [periplasm] + L-Tryptophan [periplasm] → H+ [cytosol] + L-Tryptophan [cytosol]
   Genes: NODE_5_length_205896_cov_86_053100_42

133. L-tyrosine reversible transport via proton symport (periplasm)
   H+ [periplasm] + L-Tyrosine [periplasm] → H+ [cytosol] + L-Tyrosine [cytosol]
   Genes: NODE_1_length_853921_cov_84_003566_829 or NODE_5_length_205896_cov_86_053100_42

134. L-valine transport via ABC system (periplasm)
   ATP [cytosol] + H2O [cytosol] + L-Valine [periplasm] → ADP [cytosol] + H+ [cytosol] + Phosphate [cytosol] + L-Valine [cytosol]
   Genes: NODE_1_length_853921_cov_84_003566_391

135. Zinc transport out via antiport (periplasm)
   H+ [periplasm] + Potassium [periplasm] + Zinc [cytosol] → H+ [cytosol] + Potassium [cytosol] + Zinc [periplasm]
   Genes: NODE_13_length_45564_cov_67_506628_20 or NODE_7_length_117578_cov_88_367835_32 or (NODE_13_length_45564_cov_67_506628_20 and NODE_7_length_117578_cov_88_367835_32)

136. Choline transport via ABC system (periplasm)
   ATP [cytosol] + Choline [periplasm] + H2O [cytosol] → ADP [cytosol] + Choline [cytosol] + H+ [cytosol] + Phosphate [cytosol]
   Genes: NODE_2_length_783444_cov_68_266427_299

137. Choline transport via proton antiport (periplasm)
   Choline [cytosol] + H+ [periplasm] → Choline [periplasm] + H+ [cytosol]

138. D-carnitine transport via ABC system (periplasm)
   ATP [cytosol] + D-Carnitine [periplasm] + H2O [cytosol] → ADP [cytosol] + D-Carnitine [cytosol] + H+ [cytosol] + Phosphate [cytosol]
   Genes: NODE_2_length_783444_cov_68_266427_207

139. L-carnitine/D-carnitine antiporter (periplasm)
   D-Carnitine [cytosol] + L-Carnitine [periplasm] → D-Carnitine [periplasm] + L-Carnitine [cytosol]

140. D-arabinose transport via ABC system (periplasm)
   D Arabinose [periplasm] + ATP [cytosol] + H2O [cytosol] → ADP [cytosol] + D Arabinose [cytosol] + H+ [cytosol] + Phosphate [cytosol]

141. D-arabinose transport via proton antiport (periplasm)
   D Arabinose [cytosol] + H+ [periplasm] → D Arabinose [periplasm] + H+ [cytosol]
   Genes: NODE_4_length_238119_cov_77_412310_187 or NODE_7_length_117578_cov_88_367835_92

142. Glycine betaine transport via ABC system (periplasm)
   ATP [cytosol] + Glycine betaine [periplasm] + H2O [cytosol] → ADP [cytosol] + Glycine betaine [cytosol] + H+ [cytosol] + Phosphate [cytosol]
   Genes: NODE_2_length_783444_cov_68_266427_299

143. Glycine betaine transport via proton antiport (periplasm)
   Glycine betaine [cytosol] + H+ [periplasm] → Glycine betaine [periplasm] + H+ [cytosol]

144. Glycine transport in via proton symport (periplasm)
   Glycine [periplasm] + H+ [periplasm] → Glycine [cytosol] + H+ [cytosol]
   Genes: NODE_1_length_853921_cov_84_003566_871 or NODE_5_length_205896_cov_86_053100_158

145. Glycine transport via facillitated diffusion
   Glycine [cytosol] ⇌ Glycine [periplasm]

146. Glutathione export via ABC system (cytoplasm to periplasm)
   ATP [cytosol] + Reduced glutathione [cytosol] + H2O [cytosol] → ADP [cytosol] + Reduced glutathione [periplasm] + H+ [cytosol] + Phosphate [cytosol]
   Genes: NODE_2_length_783444_cov_68_266427_712 or (NODE_1_length_853921_cov_84_003566_536 and NODE_1_length_853921_cov_84_003566_752) or (NODE_1_length_853921_cov_84_003566_751 and NODE_1_length_853921_cov_84_003566_752)

147. Reduced glutathione via ABC system (periplasm)
   ATP [cytosol] + Reduced glutathione [periplasm] + H2O [cytosol] → ADP [cytosol] + Reduced glutathione [cytosol] + H+ [cytosol] + Phosphate [cytosol]
   Genes: NODE_2_length_783444_cov_68_266427_559 and NODE_2_length_783444_cov_68_266427_568 and NODE_6_length_203114_cov_75_862872_212

148. L-lysine transport via ABC system (periplasm), EC 3.6.3.21
   ATP [cytosol] + H2O [cytosol] + L-Lysine [periplasm] → ADP [cytosol] + H+ [cytosol] + L-Lysine [cytosol] + Phosphate [cytosol]
   Genes: NODE_1_length_853921_cov_84_003566_391 or NODE_2_length_783444_cov_68_266427_299

149. L-lysine transport out via proton antiport (cytoplasm to periplasm)
   H+ [periplasm] + L-Lysine [cytosol] → H+ [cytosol] + L-Lysine [periplasm]
   Genes: NODE_2_length_783444_cov_68_266427_505

150. Melibiose transport in via symport (periplasm)
   H+ [periplasm] + Melibiose [periplasm] → H+ [cytosol] + Melibiose [cytosol]

151. Melibiose transport in via antiport (periplasm)
   H+ [periplasm] + Melibiose [cytosol] → H+ [cytosol] + Melibiose [periplasm]
   Genes: NODE_4_length_238119_cov_77_412310_187 or NODE_7_length_117578_cov_88_367835_92

152. Spermidine transport via ABC system (periplasm), EC 3.6.3.31
   ATP [cytosol] + H2O [cytosol] + Spermidine [periplasm] → ADP [cytosol] + H+ [cytosol] + Phosphate [cytosol] + Spermidine [cytosol]
   Genes: (NODE_5_length_205896_cov_86_053100_3 and NODE_5_length_205896_cov_86_053100_4) or (NODE_5_length_205896_cov_86_053100_3 and NODE_5_length_205896_cov_86_053100_4 and NODE_5_length_205896_cov_86_053100_5)

153. Spermidine transport out via proton antiport (periplasm)
   H+ [periplasm] + Spermidine [cytosol] → H+ [cytosol] + Spermidine [periplasm]
   Genes: NODE_2_length_783444_cov_68_266427_22 and NODE_6_length_203114_cov_75_862872_160